Lipopolysaccharide biosynthesis in Actinobacillus pleuropneumoniae serovar 3 str JL03
Subsystem of AGORA2 Actinobacillus pleuropneumoniae serovar 3 str JL03, a genome-scale metabolic model of Actinobacillus pleuropneumoniae serovar 3 str JL03, version 2.01. It holds 30 reactions and 27 genes.

reaction | equation | compartment | EC | gene rule | PMID
3-deoxy-D-manno-octulosonic-acid 8-phosphate synthease, reversible | D-Arabinose 5-phosphate + H2O + Phosphoenolpyruvate <=> 3-Deoxy-D-manno-octulosonate 8-phosphate + phosphate | cytosol | 2.5.1.55 | APJL_RS10550 | -
3-deoxy-manno-octulosonate-8-phosphatase | H2O + 3-Deoxy-D-manno-octulosonate 8-phosphate => 3-Deoxy-D-manno-2-octulosonate + phosphate | cytosol | 3.1.3.45 | WP_005603214.1 or APJL_RS00250 | -
3-deoxy-manno-octulosonate cytidylyltransferase | CTP + 3-Deoxy-D-manno-2-octulosonate => CMP-3-deoxy-D-manno-octulosonate + Diphosphate | cytosol | 2.7.7.38 | (APJL_RS00445 or WP_005618701.1) or (APJL_RS02160 or DRF63_RS02210 [WP_005596459.1]) | -
3-deoxy-D-manno-octulosonic acid transferase | CMP-3-deoxy-D-manno-octulosonate + KDO-lipid IV(A) <=> CMP + H+ + KDO(2)-lipid IV(A) | cytosol | 2.4.99.13 | - | -
Endotoxin Synthesis (lauroyl transferase) | Dodecanoyl-ACP (n-C12:0ACP) + KDO(2)-lipid IV(A) => acyl carrier protein + KDO(2)-lipid IV(A) with laurate | cytosol | 2.3.1.- | WP_005604585.1 or APJL_RS00885 or APJL_RS04480 | -
Endotoxin Synthesis (myristoyl transferase) | KDO(2)-lipid IV(A) with laurate + Myristoyl-ACP (n-C14:0ACP) => acyl carrier protein + KDO(2)-lipid (A) | cytosol | 2.3.1.- | lpxM [WP_005620549.1] | -
heptosyltransferase I (LPS core synthesis) | ADP-L-glycero-D-manno-heptose + KDO(2)-lipid (A) => ADP + H+ + heptosyl-kdo2-lipidA | cytosol | 2.4.1.- | APJL_RS07145 | -
heptosyltransferase II (LPS core synthesis) | ADP-L-glycero-D-manno-heptose + heptosyl-kdo2-lipidA => ADP + H+ + heptosyl-heptosyl-kdo2-lipidA | cytosol | 2.4.1.- | APJL_RS07150 or APJL_RS02200 or APJL_RS00955 | -
LPS heptose kinase I (LPS core synthesis) | ATP + heptosyl-heptosyl-kdo2-lipidA => ADP + H+ + phospho-heptosyl-heptosyl-kdo2-lipidA | cytosol | 2.7.1.166 | - | -
heptosyltransferase III (LPS core synthesis) | ADP-L-glycero-D-manno-heptose + phospho-heptosyl-heptosyl-kdo2-lipidA => ADP + H+ + heptosyl-phospho-heptosyl-heptosyl-kdo2-lipidA | cytosol | 2.4.1.- | - | -
LPS heptose kinase II (LPS core synthesis) | ATP + heptosyl-phospho-heptosyl-heptosyl-kdo2-lipidA => ADP + H+ + phospho-heptosyl-phospho-heptosyl-heptosyl-kdo2-lipidA | cytosol | 2.7.1.167 | - | -
3-deoxy-D-manno-octulosonic acid transferase III (LPS core biosynthesis) | CMP-3-deoxy-D-manno-octulosonate + phospho-heptosyl-phospho-heptosyl-heptosyl-kdo2-lipidA => CMP + H+ + kdo-phospho-heptosyl-phospho-heptosyl-heptosyl-kdo2-lipidA | cytosol | 2.4.99.12 | - | -
rhamnosyltransferase I (LPS core biosynthesis) | dTDP-L-rhamnose + kdo-phospho-heptosyl-phospho-heptosyl-heptosyl-kdo2-lipidA => dTDP + H+ + inner core oligosaccharide lipid A (E coli) | cytosol | 2.4.1.- | - | -
glucosyltransferase I (LPS core synthesis) | inner core oligosaccharide lipid A (E coli) + UDPglucose => glucosyl-inner core oligosaccharide lipid A + H+ + UDP | cytosol | 2.4.1.- | - | -
galactosyltransferase I (LPS core synthesis) | glucosyl-inner core oligosaccharide lipid A + UDPglucose => galactosyl-glucosyl-inner core oligosaccharide lipid A + H+ + UDP | cytosol | 2.4.1.- | - | -
glucosyltransferase II (LPS core synthesis) | galactosyl-glucosyl-inner core oligosaccharide lipid A + UDPglucose => glucosyl-galactosyl-glucosyl-inner core oligosaccharide lipid A + H+ + UDP | cytosol | 2.4.1.- | - | -
glucosyltransferase III (LPS core synthesis) | glucosyl-galactosyl-glucosyl-inner core oligosaccharide lipid A + UDPglucose => glucosyl-glucosyl-galactosyl-glucosyl-inner core oligosaccharide lipid A + H+ + UDP | cytosol | 2.4.1.- | - | -
heptosyltransferase IV (LPS core synthesis) | ADP-L-glycero-D-manno-heptose + glucosyl-glucosyl-galactosyl-glucosyl-inner core oligosaccharide lipid A => ADP + core oligosaccharide lipid A + H+ | cytosol | 2.4.1.56 | - | -
3-deoxy-D-manno-octulosonic acid transferase | CMP-3-deoxy-D-manno-octulosonate + 2,3,23-Tetrakis(beta-hydroxymyristoyl)-D-glucosaminyl-1,6-beta-D-glucosamine 1,4-bisphosphate => CMP + H+ + KDO-lipid IV(A) | cytosol | 2.4.99.12 | - | -
sedoheptulose 7-phosphate isomerase (reversible) | Sedoheptulose 7-phosphate <=> D-Glycero-D-manno-heptose 7-phosphate | cytosol | 5.3.1.- | - | -
D-glycero-D-manno-heptose 7-phosphate kinase | ATP + D-Glycero-D-manno-heptose 7-phosphate => ADP + D-Glycero-D-manno-heptose 1,7-bisphosphate + H+ | cytosol | 2.7.1.167, 2.7.7.70 | - | -
D-glycero-D-manno-heptose 1,7-bisphosphate phosphatase | D-Glycero-D-manno-heptose 1,7-bisphosphate + H2O => D-Glycero-D-manno-heptose 1-phosphate + phosphate | cytosol | 3.1.3.82, 3.1.3.83 | APJL_RS04195 | -
D-glycero-D-manno-hepose 1-phosphate adenyltransferase | ATP + D-Glycero-D-manno-heptose 1-phosphate + H+ => ADP-D-glycero-D-manno-heptose + Diphosphate | cytosol | 2.7.1.167, 2.7.7.70 | - | -
ADP-D-glycero-D-manno-heptose epimerase | ADP-D-glycero-D-manno-heptose => ADP-L-glycero-D-manno-heptose | cytosol | 5.1.3.20 | APJL_RS08795 | -
dTDP-4-dehydrorhamnose reductase, reversible | dTDP-4-dehydro-6-deoxy-L-mannose(2-) + H+ + NADPH <=> dTDP-L-rhamnose + NADP+ | cytosol | 1.1.1.133 | - | -
UDP-3-O-acetylglucosamine deacetylase | H2O + UDP-3-O-(3-hydroxytetradecanoyl)-N-acetylglucosamine => Acetate + UDP-3-O-(3-hydroxytetradecanoyl)-D-glucosamine | cytosol | 3.5.1.108 | WP_005603044.1 or APJL_RS00120 | -
UDP-3-O-(3-hydroxymyristoyl)glucosamine acyltransferase | (R)-3-Hydroxytetradecanoyl-[acyl-carrier protein] + UDP-3-O-(3-hydroxytetradecanoyl)-D-glucosamine => acyl carrier protein + H+ + UDP-2,3-bis(3-hydroxytetradecanoyl)glucosamine | cytosol | 2.3.1.191 | APJL_RS02140 | -
Lipid A disaccaride synthase | 2,3-Bis(3-hydroxytetradecanoyl)-beta-D-glucosaminyl 1-phosphate + UDP-2,3-bis(3-hydroxytetradecanoyl)glucosamine => H+ + Lipid A Disaccharide + UDP | cytosol | 2.4.1.182 | WP_043947990.1 or APJL_RS00035 | -
Tetraacyldisaccharide 4kinase | ATP + Lipid A Disaccharide => ADP + H+ + 2,3,23-Tetrakis(beta-hydroxymyristoyl)-D-glucosaminyl-1,6-beta-D-glucosamine 1,4-bisphosphate | cytosol | 2.7.1.130 | WP_009875287.1 or APJL_RS06390 or WP_005608502.1 | -
UDP-sugar hydrolase | H2O + UDP-2,3-bis(3-hydroxytetradecanoyl)glucosamine => 2 H+ + 2,3-Bis(3-hydroxytetradecanoyl)-beta-D-glucosaminyl 1-phosphate + UMP | cytosol | 3.6.1.45 | WP_005616181.1 or APJL_RS09315 | -